One subsystem of blankName (saracardoso/Metabolic_Models), a genome-scale metabolic model of Homo sapiens: 63 reactions and 99 genes.

- NADP+ + retinol -> H+ + NADPH + retinal in the endoplasmic reticulum. MAR06632 (EC 1.1.1.300), encoded by RDH11 or DHRS9 or RDH8 or RDH10 or RDH12 or DHRS3. Closed in the default model.
- H2O + NAD+ + retinal -> 2 H+ + NADH + retinoate in the endoplasmic reticulum. MAR06647 (EC 1.2.1.36), encoded by ALDH1A2 or ALDH1A1. Closed in the default model.
- H+ + NADPH + O2 + retinoate -> 18-hydroxy-all-trans-retinoate + H2O + NADP+ in the endoplasmic reticulum. MAR06658 (EC 1.14.14.1), encoded by CYP3A43 or CYP2D6 or CYP3A5 or CYP2C18 or CYP2E1 or CYP2J2 or CYP19A1 or CYP1B1 or CYP2C9 or CYP2C8 or CYP1A1 or CYP1A2 or CYP4B1 or CYP2U1 or CYP3A4 or CYP3A7 or CYP2C19 or CYP2S1 or CYP4F11 or CYP4Z1 or CYP4F12 or CYP4X1 or CYP4F8 or CYP2B6 or CYP2F1 or CYP2A13 or CYP2A7 or CYP2A6. PMID 12091498, 10823918.
- 9-cis-retinoate <-> retinoate in the endoplasmic reticulum. MAR06660, no gene assigned. PMID 9647871.
- H+ + NADPH + O2 + retinoate -> 4-hydroxy-all-trans-retinoate + H2O + NADP+ in the endoplasmic reticulum. MAR06701 (EC 1.14.-.-), encoded by CYP26A1.
- 4-hydroxy-all-trans-retinoate + H+ + NADPH + O2 -> 4-oxo-all-trans-retinoate + 2 H2O + NADP+ in the endoplasmic reticulum. MAR06703 (EC 1.14.-.-), encoded by CYP26B1.
- retinoate + UDP-glucuronate -> retinoyl-glucuronide + UDP in the endoplasmic reticulum. MAR08713 (EC 2.4.1.17), encoded by UGT1A1 or UGT1A8 or UGT1A10.
- H+ + NADPH + O2 + retinal -> 4-OH-retinal + H2O + NADP+ in the endoplasmic reticulum. MAR06649 (EC 1.14.14.1), encoded by CYP1A2. PMID 9647871.
- retinal -> 9-cis-retinal in the endoplasmic reticulum. MAR06650, encoded by RBP2 or RBP1. PMID 9647871.
- 9-cis-retinal + H2O + NAD+ -> 9-cis-retinoate + 2 H+ + NADH in the endoplasmic reticulum. MAR06652 (EC 1.2.1.36), encoded by ALDH1A2 or ALDH1A1. PMID 11007799, 11279029, 10559215. Closed in the default model.
- 9-cis-retinoate + NADPH + O2 -> 4-oxo-9-cis-retinoate + H+ + H2O + NADP+ in the endoplasmic reticulum. MAR06665 (EC 1.14.-.-), encoded by CYP26B1. PMID 12091498, 10823918.
- 4-oxo-9-cis-retinoate + UDP-glucuronate -> 4-oxo-9-cis-retinoyl-beta-glucuronide + UDP in the endoplasmic reticulum. MAR06669 (EC 2.4.1.17), encoded by UGT2B10 or UGT2A3 or UGT2B28 or UGT3A1 or UGT2B4 or UGT1A6 or UGT3A2 or UGT2B7 or UGT2A1 or UGT2B15 or UGT2B17 or UGT2B11 or UGT1A5 or UGT1A9 or UGT1A1 or UGT1A8 or UGT1A10 or UGT1A3 or UGT1A7 or UGT1A4. PMID 8295481.
- 9-cis-retinal + H+ + NADPH + O2 -> 4-OH-9-cis-retinal + H2O + NADP+ in the endoplasmic reticulum. MAR06654 (EC 1.14.14.1), encoded by CYP1A2. PMID 9647871.
- 4-OH-9-cis-retinal + H+ + NADPH + O2 -> 4-oxo-9-cis-retinal + 2 H2O + NADP+ in the endoplasmic reticulum. MAR06656 (EC 1.14.14.1), encoded by CYP1A2.
- NAD+ + retinol -> H+ + NADH + retinal in the endoplasmic reticulum. MAR06633 (EC 1.1.1.1, 1.1.1.105), encoded by HSD17B6 or RDH5 or ADHFE1 or SDR16C5 or ADH6 or ADH1A or ADH7 or ADH1B or ADH5 or ADH4 or ADH1C.
- H2O + retinyl-ester -> H+ + retinol + fatty acid pool in the cytosol. MAR06636 (EC 3.1.1.1, 3.1.1.3), encoded by PNPLA4 or LIPE or PNPLA3 or LIPG or AADAC or DAGLA or RBP4 or CES5A or DAGLB or LIPC or CEL or CES3 or CES2 or PNLIP or PNPLA2 or LIPF or PNLIPRP1 or CES1 or PNLIPRP3 or PNLIPRP2. Closed in the default model.
- NADP+ + retinol -> H+ + NADPH + retinal in the cytosol. MAR06630 (EC 1.1.1.300), encoded by RDH11 or DHRS9 or RDH8 or RDH10 or RDH12 or DHRS3. Closed in the default model.
- H2O + NAD+ + retinal -> 2 H+ + NADH + retinoate in the cytosol. MAR06646 (EC 1.2.1.36), encoded by ALDH1A2 or ALDH1A1. Closed in the default model.
- H+ + NADPH + O2 + retinoate -> 18-hydroxy-all-trans-retinoate + H2O + NADP+ in the cytosol. MAR06657 (EC 1.14.14.1), encoded by CYP3A43 or CYP2D6 or CYP3A5 or CYP2C18 or CYP2E1 or CYP2J2 or CYP19A1 or CYP1B1 or CYP2C9 or CYP2C8 or CYP1A1 or CYP1A2 or CYP4B1 or CYP2U1 or CYP3A4 or CYP3A7 or CYP2C19 or CYP2S1 or CYP4F11 or CYP4Z1 or CYP4F12 or CYP4X1 or CYP4F8 or CYP2B6 or CYP2F1 or CYP2A13 or CYP2A7 or CYP2A6. PMID 12091498, 10823918.
- 13-cis-retinoate <-> retinoate in the cytosol. MAR06661, encoded by GSTM1. PMID 9647871.
- H+ + NADPH + O2 + retinoate -> 4-hydroxy-all-trans-retinoate + H2O + NADP+ in the cytosol. MAR06700 (EC 1.14.-.-), encoded by CYP26A1.
- 4-hydroxy-all-trans-retinoate + H+ + NADPH + O2 -> 4-oxo-all-trans-retinoate + 2 H2O + NADP+ in the cytosol. MAR06702 (EC 1.14.-.-), encoded by CYP26B1.
- 2 H+ + NADPH + retinoate -> H2O + NADP+ + retinal in the cytosol. MAR08698, no gene assigned. Closed in the default model.
- H+ + NADPH + O2 + retinal -> 4-OH-retinal + H2O + NADP+ in the cytosol. MAR06648 (EC 1.14.14.1), encoded by CYP1A2. PMID 9647871.
- retinal -> 11-cis-retinal in the cytosol. MAR06651, encoded by RBP2 or RBP1.
- 11-cis-retinal + H+ + NADH -> 11-cis-retinol + NAD+ in the cytosol. MAR06638 (EC 1.1.1.105), encoded by HSD17B6 or RDH5 or RDH16 or RLBP1 or DHRS4 or SDR16C5 or DHRS4L2 or RBP3. Closed in the default model.
- 11-cis-retinol <-> retinol in the cytosol. MAR08711, no gene assigned.
- NAD+ + retinol -> H+ + NADH + retinal in the cytosol. MAR06631 (EC 1.1.1.1, 1.1.1.105), encoded by HSD17B6 or RDH5 or ADHFE1 or SDR16C5 or ADH6 or ADH1A or ADH7 or ADH1B or ADH5 or ADH4 or ADH1C. Closed in the default model.
- APE + H+ + H2O <-> PE-LD pool + retinal in the cytosol. MAR06690, no gene assigned.
- A2PE-H2 + H2O <-> APE + H+ + retinal in the cytosol. MAR06691, no gene assigned.
- NADPH + O2 + retinol -> 4-oxoretinol + H+ + H2O + NADP+ in the cytosol. MAR06634 (EC 1.14.-.-), encoded by CYP26A1.
- H+ + NADPH + O2 + retinol -> 4-hydroxyvitamin A1 + H2O + NADP+ in the cytosol. MAR06641 (EC 1.14.-.-), encoded by CYP26B1. PMID 9581846.
- retinol -> 9-cis-retinol in the cytosol. MAR06643, encoded by RBP2 or RBP1.
- retinol -> 13-cis-retinol in the cytosol. MAR06645, encoded by RBP2 or RBP1.
- 13-cis-retinal + H+ + NADH <-> 13-cis-retinol + NAD+ in the cytosol. MAR08710 (EC 1.1.1.315), encoded by RDH5.
- 11-cis-retinal + H+ + NADPH -> 11-cis-retinol + NADP+ in the cytosol. MAR08709 (EC 1.1.1.105), encoded by HSD17B6 or RDH5 or RDH16 or RLBP1 or DHRS4 or SDR16C5 or DHRS4L2 or RBP3. Closed in the default model.
- H+ + NADPH + O2 + retinoate -> 4-hydroxyretinoic acid + H2O + NADP+ in the cytosol. MAR08700, encoded by CYP2J2 or CYP2C9 or CYP2C8. Closed in the default model.
- H2O + retinyl-ester -> 11-cis-retinol + H+ + fatty acid pool in the cytosol. MAR06637 (EC 3.1.1.64), encoded by RPE65. Closed in the default model.
- H+ + NADPH + O2 + retinol -> 4-hydroxyvitamin A1 + H2O + NADP+ in the endoplasmic reticulum. MAR06642 (EC 1.14.-.-), encoded by CYP26B1. PMID 9581846.
- 9-cis-retinal + H+ + NADH -> 9-cis-retinol + NAD+ in the cytosol. MAR06644 (EC 1.1.1.105), encoded by HSD17B6 or RDH5 or RDH16 or RLBP1 or DHRS4 or SDR16C5 or DHRS4L2 or RBP3. Closed in the default model.
- 9-cis-retinal + H+ + NADPH + O2 -> 4-OH-9-cis-retinal + H2O + NADP+ in the cytosol. MAR06653 (EC 1.14.14.1), encoded by CYP1A2. PMID 9647871. Closed in the default model.
- 4-OH-9-cis-retinal + H+ + NADPH + O2 -> 4-oxo-9-cis-retinal + 2 H2O + NADP+ in the cytosol. MAR06655 (EC 1.14.14.1), encoded by CYP1A2.
- 9-cis-retinoate -> retinoate in the cytosol. MAR06659, no gene assigned. PMID 9647871. Closed in the default model.
- 9-cis-retinoate + NADPH + O2 -> 4-oxo-9-cis-retinoate + H+ + H2O + NADP+ in the cytosol. MAR06664 (EC 1.14.-.-), encoded by CYP26B1. PMID 12091498, 10823918.
- 4-oxo-9-cis-retinoate + UDP-glucuronate <-> 4-oxo-9-cis-retinoyl-beta-glucuronide + UDP in the cytosol. MAR06668 (EC 2.4.1.17), encoded by UGT2B10 or UGT2A3 or UGT2B28 or UGT3A1 or UGT2B4 or UGT1A6 or UGT3A2 or UGT2B7 or UGT2A1 or UGT2B15 or UGT2B17 or UGT2B11 or UGT1A5 or UGT1A9 or UGT1A1 or UGT1A8 or UGT1A10 or UGT1A3 or UGT1A7 or UGT1A4. PMID 8295481.
- 13-cis-retinal -> retinal in the cytosol. MAR06672, no gene assigned. PMID 9647871. Closed in the default model.
- 13-cis-retinal -> retinal in the endoplasmic reticulum. MAR06673, no gene assigned. PMID 9647871. Closed in the default model.
- 13-cis-retinal + H2O + NAD+ -> 2 H+ + NADH + retinoate in the endoplasmic reticulum. MAR06674 (EC 1.2.1.36), encoded by ALDH1A2 or ALDH1A1. PMID 10559215. Closed in the default model.
- 13-cis-retinal + H2O + NAD+ -> 13-cis-retinoate + 2 H+ + NADH in the cytosol. MAR06675 (EC 1.2.1.36), encoded by ALDH1A2 or ALDH1A1. PMID 10559215, 11007799. Closed in the default model.
- 13-cis-retinoate + UDP-glucuronate -> 13-cis-retinoyl-glucuronide + UDP in the cytosol. MAR06679 (EC 2.4.1.17), encoded by UGT2B10 or UGT2A3 or UGT2B28 or UGT3A1 or UGT2B4 or UGT1A6 or UGT3A2 or UGT2B7 or UGT2A1 or UGT2B15 or UGT2B17 or UGT2B11 or UGT1A5 or UGT1A9 or UGT1A1 or UGT1A8 or UGT1A10 or UGT1A3 or UGT1A7 or UGT1A4. PMID 10702251.
- 13-cis-retinoate + H+ + NADPH + O2 -> 5,8-epoxy-13-cis-retinoate + H2O + NADP+ in the cytosol. MAR06687 (EC 1.14.-.-), encoded by CYP26B1. PMID 11221542.
- 13-cis-retinal + H2O + NADP+ <-> 13-cis-retinoate + 2 H+ + NADPH in the cytosol. MAR08699, no gene assigned.
- 13-cis-retinal + H2O + NAD+ <-> 13-cis-retinoate + 2 H+ + NADH in the endoplasmic reticulum. MAR06676 (EC 1.2.1.36), encoded by ALDH1A2 or ALDH1A1. PMID 10559215, 11007799.
- 13-cis-retinoate -> retinoate in the endoplasmic reticulum. MAR06662, no gene assigned. PMID 9647871. Closed in the default model.
- 13-cis-retinoate + UDP-glucuronate -> 13-cis-retinoyl-beta-D-glucuronide + UDP in the endoplasmic reticulum. MAR06680 (EC 2.4.1.17), encoded by UGT2B10 or UGT2A3 or UGT2B28 or UGT3A1 or UGT2B4 or UGT1A6 or UGT3A2 or UGT2B7 or UGT2A1 or UGT2B15 or UGT2B17 or UGT2B11 or UGT1A5 or UGT1A9 or UGT1A1 or UGT1A8 or UGT1A10 or UGT1A3 or UGT1A7 or UGT1A4. PMID 10702251.
- 13-cis-retinoate + H+ + NADPH + O2 -> 4-oxo-13-cis-retinoate + H2O + NADP+ in the endoplasmic reticulum. MAR06682 (EC 1.14.-.-), encoded by CYP26B1. PMID 12091498, 10823918.
- 13-cis-retinoate + UDP-glucuronate -> 13-cis-retinoyl-glucuronide + UDP in the endoplasmic reticulum. MAR08717 (EC 2.4.1.17), encoded by UGT1A1 or UGT1A8 or UGT1A10. Closed in the default model.
- 13-cis-retinal + H+ + NADPH + O2 -> 4-OH-13-cis-retinal + H2O + NADP+ in the cytosol. MAR06677 (EC 1.14.-.-), encoded by CYP26A1. PMID 9647871.
- 13-cis-retinal + H+ + NADPH + O2 -> 4-OH-13-cis-retinal + H2O + NADP+ in the endoplasmic reticulum. MAR06678 (EC 1.14.-.-), encoded by CYP26A1. PMID 9647871.
- A2PE-H2 + FAD <-> A2PE + FADH2 in the cytosol. MAR06692, no gene assigned.
- A2PE + H2O <-> H+ + N-retinylidene-N-retinylethanolamine + phosphatidate-LD-PE pool in the cytosol. MAR06693, no gene assigned.
- beta-carotene + O2 -> 2 retinal in the cytosol. MAR08697 (EC 3.1.6.14), encoded by BCO1.
- 9-cis-retinal -> retinal in the cytosol. MAR08702, no gene assigned. Closed in the default model.

Subsystem: Retinol metabolism